Organism: Homo sapiens
Category: Metabolic

Summary:
A triglyceride (TG, triacylglycerol, TAG, or triacylglyceride) is an ester derived from glycerol and three fatty acids. Triglycerides are the main constituents of body fat in humans and other animals, as well as vegetable fat. They are also present in the blood to enable the bidirectional transference of adipose fat and blood glucose from the liver, and are a major component of human skin oils. (Wikipedia) De novo biosynthesis of triglycerides is also known as the phosphatidic acid pathway, and it is mainly associated with the liver and adipose tissue. All membrane-localized enzymes are coloured dark green in the image. First, dihydroxyacetone phosphate (or glycerone phosphate) from glycolysis is used by the cytosolic enzyme glycerol-3-phosphate dehydrogenase [NAD(+)] to synthesize sn-glycerol 3-phosphate. Second, the mitochondrial outer membrane enzyme glycerol-3-phosphate acyltransferase esterifies an acyl-group to the sn-1 position of sn-glycerol 3-phosphate to form 1-acyl-sn-glycerol 3-phosphate (lysophosphatidic acid or LPA). The next three steps are localized to the endoplasmic reticulum membrane. The enzyme 1-acyl-sn-glycerol-3-phosphate acyltransferase converts LPA into phosphatidic acid (1,2-diacyl-sn-glycerol 3-phosphate) by esterifying an acyl-group to the sn-2 position of the glycerol backbone. Next, magnesium-dependent phosphatidate phosphatase catalyzes the conversion of phosphatidic acid into diacylglycerol. Last, the enzyme diacylglycerol O-acyltransferase synthesizes triacylglycerol from diacylglycerol and a fatty acyl-CoA.

Reactions and transport:
1. NADH + Dihydroxyacetone phosphate + Hydrogen Ion => NAD + Glycerol 3-phosphate; enzyme: Glycerol-3-phosphate dehydrogenase [NAD(+)], cytoplasmic (GPD1)
2. Isoheneicosanoyl-CoA + Glycerol 3-phosphate => Coenzyme A + LPA(i-21:0/0:0); enzyme: Glycerol-3-phosphate acyltransferase 1, mitochondrial (GPAM)
3. LPA(i-21:0/0:0) + Isotridecanoyl-CoA => Coenzyme A + PA(i-21:0/i-13:0); enzyme: 1-acyl-sn-glycerol-3-phosphate acyltransferase alpha (AGPAT1)
4. PA(i-21:0/i-13:0) + Water => DG(i-21:0/i-13:0/0:0) + Phosphate; enzyme: Phosphatidate phosphatase LPIN1 (LPIN1)
5. Palmityl-CoA + DG(i-21:0/i-13:0/0:0) => Coenzyme A + TG(i-21:0/i-13:0/16:0); enzyme: Diacylglycerol O-acyltransferase 1 (DGAT1)

Linked pathways:
Glycolysis via Dihydroxyacetone phosphate

Proteins:
Glycerol-3-phosphate acyltransferase 1, mitochondrial (GPAM, Q9HCL2); Glycerol-3-phosphate dehydrogenase [NAD(+)], cytoplasmic (GPD1, P21695); 1-acyl-sn-glycerol-3-phosphate acyltransferase alpha (AGPAT1, Q99943); Diacylglycerol O-acyltransferase 1 (DGAT1, O75907); Phosphatidate phosphatase LPIN1 (LPIN1, Q14693)

Metabolites:
Coenzyme A; DG(i-21:0/i-13:0/0:0); Dihydroxyacetone phosphate; Glycerol 3-phosphate; Hydrogen Ion; Isoheneicosanoyl-CoA; Isotridecanoyl-CoA; LPA(i-21:0/0:0); NAD; NADH; PA(i-21:0/i-13:0); Palmityl-CoA; Phosphate; TG(i-21:0/i-13:0/16:0); Water

References:
PMID 18238778, PMID 21873652, PMID 16214399, PMID 8944226, PMID 24549054, PMID 7772607, PMID 14702039, PMID 17974005

Pathway: De Novo Triacylglycerol Biosynthesis TG(i-21:0/i-13:0/16:0) (SMP0041264, PW042168)